Nucleotide sugar metabolism in Cutibacterium acnes HL086PA1
Subsystem of AGORA2 Cutibacterium acnes HL086PA1, a genome-scale metabolic model of Cutibacterium acnes HL086PA1, version 2.01. It holds 3 reactions and 5 genes.

- CDP-3,6-dideoxy-D-glucose <-> CDP-3,6-dideoxy-D-mannose in the cytosol. CDP-3,6-dideoxy-D-glucose 2-epimerase, encoded by HMPREF9591_RS07310.
- dTTP + D-Glucose 1-phosphate + proton -> dTDP-glucose(2-) + Diphosphate in the cytosol. Glucose-1-Phosphate Thymidylyltransferase (EC 2.7.7.24), encoded by HMPREF9591_RS08490 or WP_002522732.1.
- ATP + alpha-D-Ribose 5-phosphate <-> ADP + proton + D-Ribose 1,5-bisphosphate in the cytosol. ATP:D-ribose-5-phosphate 1-phosphotransferase, encoded by WP_002518996.1 or HMPREF9591_RS03220.